Transport in Dialister invisus
Subsystem of 218538.0 (lanl/friendlyNets), a genome-scale metabolic model of Dialister invisus. It holds 95 reactions and 88 genes.
The model file names no subsystems; reactions are grouped by the subsystem or pathway that their identifiers have in BiGG, VMH, KEGG or MetaCyc, so a group may be only a fragment of its pathway.

reaction | equation | compartment | EC | gene rule | PMID
rxn05561_c0: Transport of dicarboxylates, extracellular | H+ [extracellular space] + Fumarate [extracellular space] <-> Fumarate [cytosol] + H+ [cytosol] | several | 2.A.56.-.- | MBF1130049.1 | -
rxn05654_c0: Transport of succinate, extracellular | Succinate [extracellular space] + H+ [extracellular space] <-> Succinate [cytosol] + H+ [cytosol] | several | 2.A.56.-.- | MBF1130049.1 | -
rxn10157_c0: Succintate transport via proton symport (3 H) | Succinate [extracellular space] + 3 H+ [extracellular space] <-> Succinate [cytosol] + 3 H+ [cytosol] | several | - | MBF1130049.1 | -
rxn05614_c0: L-methionine R-oxide transport via ABC system | L-methionine R-oxide [extracellular space] + H2O [cytosol] + ATP [cytosol] -> L-methionine R-oxide [cytosol] + ADP [cytosol] + Phosphate [cytosol] + H+ [cytosol] | several | - | MBF1129160.1 and (MBF1129812.1 or MBF1130078.1) | -
rxn10344_c0: Lead (Pb+2) ABC transporter | Pb [cytosol] + H2O [cytosol] + ATP [cytosol] -> Pb [extracellular space] + ADP [cytosol] + Phosphate [cytosol] + H+ [cytosol] | several | - | MBF1128950.1 or MBF1129944.1 or MBF1130217.1 | -
rxn05542_c0: oligopeptide-transporting ATPase | L-alanylglycine [extracellular space] + H2O [cytosol] + ATP [cytosol] -> L-alanylglycine [cytosol] + ADP [cytosol] + Phosphate [cytosol] + H+ [cytosol] | several | 3.6.3.23, 3.A.1.5.- | MBF1130335.1 | -
rxn05545_c0: Dipeptide transport via ABC system (ala-thr) | ala-L-Thr-L [extracellular space] + H2O [cytosol] + ATP [cytosol] -> ala-L-Thr-L [cytosol] + ADP [cytosol] + Phosphate [cytosol] + H+ [cytosol] | several | 3.A.1.5.- | MBF1130335.1 | -
rxn11268_c0: phosphate ABC transporter permease protein | PPi [cytosol] + H+ [cytosol] -> PPi [extracellular space] + H+ [extracellular space] | several | - | MBF1129032.1 | -
rxn05687_c0: Transport of putrescine, extracellular | Putrescine [extracellular space] + H+ [extracellular space] -> H+ [cytosol] + Putrescine [cytosol] | several | - | MBF1128692.1 or MBF1129480.1 | -
rxn09214_c0: putrescine/ornithine antiporter (periplasm) | Ornithine [cytosol] + Putrescine [extracellular space] <-> Ornithine [extracellular space] + Putrescine [cytosol] | several | - | MBF1128692.1 or MBF1129480.1 | -
rxn05541_c0: Dipeptide transport via ABC system (ala-glu) | ala-L-glu-L [extracellular space] + H2O [cytosol] + ATP [cytosol] -> ala-L-glu-L [cytosol] + ADP [cytosol] + Phosphate [cytosol] + H+ [cytosol] | several | 3.A.1.5.- | MBF1130335.1 | -
rxn05221_c0: Na+/Proline-L symporter | L-Proline [extracellular space] + Na+ [extracellular space] <-> L-Proline [cytosol] + Na+ [cytosol] | several | - | MBF1128514.1 | -
rxn05516_c0: Cadmium-translocating P-type ATPase | Cd2+ [cytosol] + H2O [cytosol] + ATP [cytosol] -> Cd2+ [extracellular space] + ADP [cytosol] + Phosphate [cytosol] + H+ [cytosol] | several | 3.6.3.3, 3.6.3.46, 3.A.3.-.- | MBF1128950.1 or MBF1129944.1 or MBF1130217.1 | -
rxn08192_c0: Cob(1)alamin transport via ABC system (periplasm) | Cbl [extracellular space] + H2O [cytosol] + ATP [cytosol] -> Cbl [cytosol] + ADP [cytosol] + Phosphate [cytosol] + H+ [cytosol] | several | 3.6.3.33 | MBF1129466.1 or MBF1129789.1 or (MBF1128938.1 and MBF1129790.1 and MBF1129470.1) or MBF1129464.1 or MBF1129791.1 or MBF1130045.1 or MBF1129465.1 or MBF1129788.1 | -
rxn05298_c0: Na+/glutamate symport | L-Glutamate [extracellular space] + Na+ [extracellular space] <-> L-Glutamate [cytosol] + Na+ [cytosol] | several | - | MBF1129286.1 | -
rxn05297_c0: GLUt2 | L-Glutamate [extracellular space] + H+ [extracellular space] <-> L-Glutamate [cytosol] + H+ [cytosol] | several | - | MBF1129286.1 | -
rxn05161_c0: nonpolar-amino-acid-transporting ATPase | L-Leucine [extracellular space] + H2O [cytosol] + ATP [cytosol] -> L-Leucine [cytosol] + ADP [cytosol] + Phosphate [cytosol] + H+ [cytosol] | several | 3.6.3.22 | MBF1129548.1 or MBF1129910.1 or MBF1130173.1 or MBF1129545.1 or MBF1129547.1 or MBF1129546.1 or MBF1128820.1 | -
rxn05526_c0: chromate transport out via proton antiport | chromate [cytosol] + H+ [extracellular space] <-> chromate [extracellular space] + H+ [cytosol] | several | 2.A.51.-.- | MBF1128683.1 or MBF1128682.1 | -
rxn05539_c0: oligopeptide-transporting ATPase | Cys-Gly [extracellular space] + H2O [cytosol] + ATP [cytosol] -> Cys-Gly [cytosol] + ADP [cytosol] + Phosphate [cytosol] + H+ [cytosol] | several | 3.6.3.23, 3.A.1.5.- | MBF1129550.1 or MBF1130335.1 or MBF1129551.1 or MBF1129351.1 | -
rxn05174_c0: nickel transport via ABC system | Ni2+ [extracellular space] + H2O [cytosol] + ATP [cytosol] -> Ni2+ [cytosol] + ADP [cytosol] + Phosphate [cytosol] + H+ [cytosol] | several | 3.6.3.24, 7.2.2.i | MBF1128840.1 or MBF1129353.1 or MBF1129354.1 or MBF1128838.1 or MBF1128839.1 or MBF1128837.1 or MBF1129013.1 or MBF1130257.1 or MBF1130085.1 or MBF1129350.1 or MBF1129012.1 or MBF1128836.1 | -
rxn12432_c0: transport of malonate [extraorganism-cytosol](secondary symport) | Malonate [extracellular space] + Na+ [extracellular space] <-> Malonate [cytosol] + Na+ [cytosol] | several | - | MBF1129221.1 and MBF1129222.1 | -
rxn05607_c0: maltose transport via PEP:Pyr PTS | Maltose [extracellular space] + Phosphoenolpyruvate [cytosol] <-> maltose-6-phosphate [cytosol] + Pyruvate [cytosol] | several | - | MBF1130140.1 or MBF1130014.1 or MBF1130140.1 or MBF1130014.1 or MBF1130140.1 or MBF1130014.1 | -
rxn05226_c0: D-glucose transport via PEP:Pyr PTS | D-Glucose [extracellular space] + Phosphoenolpyruvate [cytosol] <-> D-glucose-6-phosphate [cytosol] + Pyruvate [cytosol] | several | - | MBF1130140.1 or MBF1130014.1 or MBF1130140.1 or MBF1130014.1 or MBF1130140.1 or MBF1130014.1 | -
rxn05595_c0: potassium irreversible transport via proton symporter | K+ [extracellular space] + H+ [extracellular space] <-> K+ [cytosol] + H+ [cytosol] | several | 2.A.37.-.- | MBF1129625.1 or MBF1129624.1 | -
rxn05535_c0: oligopeptide-transporting ATPase | Gly-Met [extracellular space] + H2O [cytosol] + ATP [cytosol] -> Gly-Met [cytosol] + ADP [cytosol] + Phosphate [cytosol] + H+ [cytosol] | several | 3.6.3.23, 3.A.1.5.- | MBF1130335.1 | -
rxn05145_c0: phosphate-transporting ATPase | Phosphate [extracellular space] + H2O [cytosol] + ATP [cytosol] -> ADP [cytosol] + 2 Phosphate [cytosol] + H+ [cytosol] | several | 3.6.3.27, 3.A.1.7.-, 7.3.2.1 | MBF1129850.1 or MBF1129425.1 or MBF1130309.1 or MBF1129508.1 or MBF1129014.1 | -
rxn05219_c0: nonpolar-amino-acid-transporting ATPase | L-Methionine [extracellular space] + H2O [cytosol] + ATP [cytosol] -> L-Methionine [cytosol] + ADP [cytosol] + Phosphate [cytosol] + H+ [cytosol] | several | 3.6.3.22 | MBF1129159.1 or (MBF1129160.1 and (MBF1129812.1 or MBF1130078.1)) | -
rxn10113_c0: cytochrome oxidase bo3 (ubiquinol-8: 2.5 protons) | 0.5 O2 [cytosol] + 2.5 H+ [cytosol] + Ubiquinol-8 [cytosol] -> H2O [cytosol] + 2.5 H+ [extracellular space] + Ubiquinone-8 [cytosol] | several | - | MBF1129127.1 | -
rxn05150_c0: zinc transport via ABC system | Zn2+ [extracellular space] + H2O [cytosol] + ATP [cytosol] -> Zn2+ [cytosol] + ADP [cytosol] + Phosphate [cytosol] + H+ [cytosol] | several | 3.A.1.15.-, 7.2.2.s | MBF1129841.1 or MBF1129840.1 | -
rxn05533_c0: oligopeptide-transporting ATPase | ala-L-asp-L [extracellular space] + H2O [cytosol] + ATP [cytosol] -> ala-L-asp-L [cytosol] + ADP [cytosol] + Phosphate [cytosol] + H+ [cytosol] | several | 3.6.3.23, 3.A.1.5.- | MBF1130335.1 | -
rxn12850_c0: Gly-Phe ABC transporters | Gly-Phe [extracellular space] + H2O [cytosol] + ATP [cytosol] -> ADP [cytosol] + Phosphate [cytosol] + H+ [cytosol] + Gly-Phe [cytosol] | several | 3.A.1.5.- | MBF1130335.1 | -
rxn05175_c0: spermidine transport via ABC system | Spermidine [extracellular space] + H2O [cytosol] + ATP [cytosol] -> Spermidine [cytosol] + ADP [cytosol] + Phosphate [cytosol] + H+ [cytosol] | several | 3.6.3.31 | MBF1129715.1 or MBF1128875.1 or MBF1128945.1 or MBF1129711.1 or MBF1129714.1 or MBF1129713.1 | -
rxn05183_c0: D-methionine transport via ABC system | D-Methionine [extracellular space] + H2O [cytosol] + ATP [cytosol] -> D-Methionine [cytosol] + ADP [cytosol] + Phosphate [cytosol] + H+ [cytosol] | several | 7.4.2.j | MBF1129160.1 and (MBF1129812.1 or MBF1130078.1) | -
rxn05217_c0: Aspartate-H+ symport | L-Aspartate [extracellular space] + H+ [extracellular space] <-> L-Aspartate [cytosol] + H+ [cytosol] | several | - | MBF1129286.1 | -
rxn10155_c0: L-asparate transport via proton symport (3 H) | L-Aspartate [extracellular space] + 3 H+ [extracellular space] <-> L-Aspartate [cytosol] + 3 H+ [cytosol] | several | - | MBF1130049.1 | -
rxn05496_c0: L-alanine transport in via proton symport | L-Alanine [extracellular space] + H+ [extracellular space] <-> L-Alanine [cytosol] + H+ [cytosol] | several | - | MBF1129695.1 | -
rxn05215_c0: Alanine-Sodium symporter | L-Alanine [extracellular space] + Na+ [extracellular space] <-> L-Alanine [cytosol] + Na+ [cytosol] | several | - | MBF1129695.1 | -
rxn05193_c0: Butyro-betaine ABC transport | Butyro-betaine [extracellular space] + H2O [cytosol] + ATP [cytosol] -> Butyro-betaine [cytosol] + ADP [cytosol] + Phosphate [cytosol] + H+ [cytosol] | several | - | (MBF1128879.1 or MBF1128880.1) and (MBF1128879.1 or MBF1128880.1) and MBF1128881.1 | -
rxn12848_c0: Gly-Cys ABC transporters | Gly-Cys [extracellular space] + H2O [cytosol] + ATP [cytosol] -> ADP [cytosol] + Phosphate [cytosol] + H+ [cytosol] + Gly-Cys [cytosol] | several | 3.A.1.5.- | MBF1130335.1 or MBF1130087.1 or MBF1130373.1 | -
rxn05163_c0: putrescine transport via ABC system | H2O [cytosol] + ATP [cytosol] + Putrescine [extracellular space] -> ADP [cytosol] + Phosphate [cytosol] + H+ [cytosol] + Putrescine [cytosol] | several | 3.6.3.31 | MBF1129715.1 or MBF1128875.1 or MBF1128945.1 or MBF1129711.1 or MBF1129714.1 or MBF1129713.1 | -
rxn05202_c0: Xanthine ion-coupled transport | XAN [extracellular space] + H+ [extracellular space] <-> XAN [cytosol] + H+ [cytosol] | several | 2.A.40.-.- | MBF1129266.1 | -
rxn05547_c0: oligopeptide-transporting ATPase | Gly-Gln [extracellular space] + H2O [cytosol] + ATP [cytosol] -> ADP [cytosol] + Phosphate [cytosol] + H+ [cytosol] + Gly-Gln [cytosol] | several | 3.6.3.23, 3.A.1.5.- | MBF1130335.1 | -
rxn05515_c0: ATP phosphohydrolase (vitamin B12-importing) | Vitamin B12r [extracellular space] + H2O [cytosol] + ATP [cytosol] -> Vitamin B12r [cytosol] + ADP [cytosol] + Phosphate [cytosol] + H+ [cytosol] | several | 3.6.3.33 | MBF1129790.1 and MBF1129470.1 | -
rxn05494_c0: D-alanine transport via proton symport | D-Alanine [extracellular space] + H+ [extracellular space] <-> H+ [cytosol] + D-Alanine [cytosol] | several | 2.A.3.1.- | MBF1129695.1 | -
rxn05181_c0: Glycine betaine transport via ABC system | BET [extracellular space] + H2O [cytosol] + ATP [cytosol] -> BET [cytosol] + ADP [cytosol] + Phosphate [cytosol] + H+ [cytosol] | several | 3.A.1.12.- | ((MBF1128879.1 or MBF1128880.1) and (MBF1128879.1 or MBF1128880.1) and MBF1128881.1) or MBF1128881.1 | -
rxn05312_c0: Inorganic phosphate transporter | Phosphate [cytosol] + H+ [cytosol] -> Phosphate [extracellular space] + H+ [extracellular space] | several | 2.A.20.-.- | MBF1129032.1 | -
rxn12851_c0: Gly-Try ABC transporters | Gly-Tyr [extracellular space] + H2O [cytosol] + ATP [cytosol] -> ADP [cytosol] + Phosphate [cytosol] + H+ [cytosol] + Gly-Tyr [cytosol] | several | 3.A.1.5.- | MBF1130335.1 | -
rxn05209_c0: Proton sodium antiport | H+ [cytosol] + Na+ [extracellular space] <-> H+ [extracellular space] + Na+ [cytosol] | several | - | MBF1128830.1 or MBF1128830.1 | -
rxn05504_c0: arsenobetaine transport in via ABC system | ARSENOBETAINE [extracellular space] + H2O [cytosol] + ATP [cytosol] -> ARSENOBETAINE [cytosol] + ADP [cytosol] + Phosphate [cytosol] + H+ [cytosol] | several | - | (MBF1128879.1 or MBF1128880.1) and (MBF1128879.1 or MBF1128880.1) and MBF1128881.1 | -
rxn05613_c0: L-methionine S-oxide transport via ABC system | L-Methionine S-oxide [extracellular space] + H2O [cytosol] + ATP [cytosol] -> ADP [cytosol] + Phosphate [cytosol] + H+ [cytosol] + L-Methionine S-oxide [cytosol] | several | - | MBF1129160.1 and (MBF1129812.1 or MBF1130078.1) | -
rxn08715_c0: Mercury (Hg+2) ABC transporter (periplasm) | Hg2+ [cytosol] + H2O [cytosol] + ATP [cytosol] -> Hg2+ [extracellular space] + ADP [cytosol] + Phosphate [cytosol] + H+ [cytosol] | several | - | MBF1128950.1 or MBF1129944.1 or MBF1130217.1 | -
rxn05544_c0: oligopeptide-transporting ATPase | Ala-Leu [extracellular space] + H2O [cytosol] + ATP [cytosol] -> ADP [cytosol] + Phosphate [cytosol] + H+ [cytosol] + Ala-Leu [cytosol] | several | 3.6.3.23, 3.A.1.5.- | MBF1130335.1 | -
rxn05537_c0: oligopeptide-transporting ATPase | gly-asp-L [extracellular space] + H2O [cytosol] + ATP [cytosol] -> ADP [cytosol] + Phosphate [cytosol] + H+ [cytosol] + gly-asp-L [cytosol] | several | 3.6.3.23 | MBF1130335.1 | -
rxn08287_c0: cytochrome oxidase bd (menaquinol-8: 2 protons) (periplasm) | 0.5 O2 [cytosol] + 2 H+ [cytosol] + Menaquinol 8 [cytosol] -> H2O [cytosol] + 2 H+ [extracellular space] + Menaquinone 8 [cytosol] | several | - | MBF1129127.1 | -
rxn05192_c0: Crotono-betaine ABC transport | crotonobetaine [extracellular space] + H2O [cytosol] + ATP [cytosol] -> crotonobetaine [cytosol] + ADP [cytosol] + Phosphate [cytosol] + H+ [cytosol] | several | - | (MBF1128879.1 or MBF1128880.1) and (MBF1128879.1 or MBF1128880.1) and MBF1128881.1 | -
rxn05538_c0: Dipeptide transport via ABC system (gly-pro-L) | gly-pro-L [extracellular space] + H2O [cytosol] + ATP [cytosol] -> ADP [cytosol] + Phosphate [cytosol] + H+ [cytosol] + gly-pro-L [cytosol] | several | 3.A.1.5.- | MBF1130335.1 | -
rxn12849_c0: Gly-Leu ABC transporters | Gly-Leu [extracellular space] + H2O [cytosol] + ATP [cytosol] -> ADP [cytosol] + Phosphate [cytosol] + H+ [cytosol] + Gly-Leu [cytosol] | several | 3.A.1.5.- | MBF1130335.1 | -
rxn05179_c0: nonpolar-amino-acid-transporting ATPase | L-Isoleucine [extracellular space] + H2O [cytosol] + ATP [cytosol] -> L-Isoleucine [cytosol] + ADP [cytosol] + Phosphate [cytosol] + H+ [cytosol] | several | 3.6.3.22 | MBF1129547.1 or MBF1129546.1 or MBF1128820.1 or MBF1129548.1 or MBF1129910.1 or MBF1130173.1 or MBF1129545.1 | -
rxn05223_c0: Biotin ABC transporter | BIOT [extracellular space] + H2O [cytosol] + ATP [cytosol] -> ADP [cytosol] + Phosphate [cytosol] + H+ [cytosol] + BIOT [cytosol] | several | - | MBF1130243.1 or MBF1129233.1 or MBF1129682.1 or MBF1130240.1 | -
rxn05149_c0: ABC-type manganese permease complex | Mn2+ [extracellular space] + H2O [cytosol] + ATP [cytosol] -> Mn2+ [cytosol] + ADP [cytosol] + Phosphate [cytosol] + H+ [cytosol] | several | 3.6.3.35, 3.A.1.15.-, 7.2.2.c | MBF1129607.1 and MBF1129609.1 and MBF1129608.1 | -
rxn05187_c0: Vitamin ABC transport | Vitamin B12 [extracellular space] + H2O [cytosol] + ATP [cytosol] -> Vitamin B12 [cytosol] + ADP [cytosol] + Phosphate [cytosol] + H+ [cytosol] | several | - | (MBF1129790.1 and MBF1129470.1) or MBF1129466.1 or MBF1129789.1 or MBF1129464.1 or MBF1129791.1 or MBF1130045.1 or MBF1129465.1 or MBF1129788.1 | -
rxn05534_c0: Dipeptide transport via ABC system (gly-glu) | gly-glu-L [extracellular space] + H2O [cytosol] + ATP [cytosol] -> ADP [cytosol] + Phosphate [cytosol] + H+ [cytosol] + gly-glu-L [cytosol] | several | - | MBF1130335.1 | -
rxn05540_c0: oligopeptide-transporting ATPase | Ala-Gln [extracellular space] + H2O [cytosol] + ATP [cytosol] -> ADP [cytosol] + Phosphate [cytosol] + H+ [cytosol] + Ala-Gln [cytosol] | several | 3.6.3.23, 3.A.1.5.- | MBF1130335.1 | -
rxn05197_c0: Uracil permease | Uracil [extracellular space] + H+ [extracellular space] <-> H+ [cytosol] + Uracil [cytosol] | several | 2.A.40.-.- | MBF1129708.1 or MBF1129708.1 | -
rxn05155_c0: ATP phosphohydrolase (polar-amino-acid-importing) | L-Glutamine [extracellular space] + H2O [cytosol] + ATP [cytosol] -> ADP [cytosol] + Phosphate [cytosol] + L-Glutamine [cytosol] + H+ [cytosol] | several | 3.6.3.21, 7.4.2.1 | MBF1128671.1 or MBF1129596.1 or MBF1128751.1 | -
rxn05536_c0: Dipeptide transport via ABC system (met-ala) | met-L-ala-L [extracellular space] + H2O [cytosol] + ATP [cytosol] -> ADP [cytosol] + Phosphate [cytosol] + H+ [cytosol] + met-L-ala-L [cytosol] | several | 3.A.1.5.- | MBF1130335.1 | -
rxn05168_c0: nonpolar-amino-acid-transporting ATPase | L-Valine [extracellular space] + H2O [cytosol] + ATP [cytosol] -> L-Valine [cytosol] + ADP [cytosol] + Phosphate [cytosol] + H+ [cytosol] | several | 3.6.3.22 | MBF1129547.1 or MBF1129546.1 or MBF1128820.1 or MBF1129548.1 or MBF1129910.1 or MBF1130173.1 or MBF1129545.1 | -
rxn05546_c0: Dipeptide transport via ABC system (gly-asn) | gly-asn-L [extracellular space] + H2O [cytosol] + ATP [cytosol] -> gly-asn-L [cytosol] + ADP [cytosol] + Phosphate [cytosol] + H+ [cytosol] | several | 3.A.1.5.- | MBF1130335.1 | -
rxn05543_c0: oligopeptide-transporting ATPase | Ala-His [extracellular space] + H2O [cytosol] + ATP [cytosol] -> ADP [cytosol] + Phosphate [cytosol] + H+ [cytosol] + Ala-His [cytosol] | several | 3.6.3.23, 3.A.1.5.- | MBF1130335.1 | -
rxn05605_c0: Maltose permease MAL31 | L-Malate [extracellular space] + H+ [extracellular space] <-> H+ [cytosol] + L-Malate [cytosol] | several | 2.A.56.-.- | MBF1130049.1 | -
rxn08070_c0: Adenosylcobalamin transport via ABC system (periplasm) | Calomide [extracellular space] + H2O [cytosol] + ATP [cytosol] -> ADP [cytosol] + Phosphate [cytosol] + H+ [cytosol] + Calomide [cytosol] | several | 3.6.3.33 | MBF1129464.1 or MBF1129791.1 or MBF1130045.1 or MBF1129465.1 or MBF1129788.1 or MBF1129466.1 or MBF1129789.1 or MBF1129790.1 or MBF1129470.1 | -
rxn08098_c0: D-alanyl-D-alanine (DalaDala) transport via ABC system (periplasm) | Ala-Ala [extracellular space] + H2O [cytosol] + ATP [cytosol] -> ADP [cytosol] + Phosphate [cytosol] + H+ [cytosol] + Ala-Ala [cytosol] | several | 3.6.3.23 | MBF1129550.1 or MBF1129551.1 or MBF1129351.1 | -
rxn08233_c0: Chloride/proton antiport | 2 Cl- [extracellular space] + H+ [cytosol] <-> 2 Cl- [cytosol] + H+ [extracellular space] | several | - | MBF1129977.1 | -
rxn05319_c0: H2Ot5 | H2O [cytosol] -> H2O [extracellular space] | several | - | - | -
rxn08924_c0: Mg2+-importing ATPase | Mg [extracellular space] + H2O [cytosol] + ATP [cytosol] -> Mg [cytosol] + ADP [cytosol] + Phosphate [cytosol] + H+ [cytosol] | several | 3.6.3.2, 7.2.2.m | - | -
rxn05195_c0: ATP phosphohydrolase (ferric-ion-transporting) | fe3 [extracellular space] + H2O [cytosol] + ATP [cytosol] -> fe3 [cytosol] + ADP [cytosol] + Phosphate [cytosol] + H+ [cytosol] | several | 3.6.3.30, 7.2.2.e | - | -
rxn05468_c0: O2 transport via diffusion | O2 [extracellular space] <-> O2 [cytosol] | several | - | - | -
rxn05467_c0: CO2 transporter via diffusion | CO2 [extracellular space] <-> CO2 [cytosol] | several | - | - | -
rxn12549_c0: 4-Hydroxybenzoate transport via proton symport | H+ [extracellular space] + 4-Hydroxybenzoate [extracellular space] -> 4-Hydroxybenzoate [cytosol] + H+ [cytosol] | several | - | - | -
rxn05514_c0: calcium transport in/out via proton antiporter | Ca2+ [extracellular space] + H+ [cytosol] -> Ca2+ [cytosol] + H+ [extracellular space] | several | 2.A.19.-.- | - | -
rxn09165_c0: Pantothenate sodium symporter (periplasm) | PAN [extracellular space] + Na+ [extracellular space] -> PAN [cytosol] + Na+ [cytosol] | several | - | - | -
rxn05148_c0: Heme transport via ABC system | H2O [cytosol] + ATP [cytosol] + Heme [extracellular space] -> ADP [cytosol] + Phosphate [cytosol] + Heme [cytosol] + H+ [cytosol] | several | - | - | -
rxn09657_c0: Thiamine transporter | H+ [extracellular space] + Thiamin [extracellular space] -> Thiamin [cytosol] + H+ [cytosol] | several | - | - | -
rxn08854_c0: L-lysine transport in via proton symport (periplasm) | L-Lysine [extracellular space] + H+ [extracellular space] -> L-Lysine [cytosol] + H+ [cytosol] | several | - | - | -
rxn05519_c0: chorismate transport in/out via proton symport | H+ [extracellular space] + Chorismate [extracellular space] -> H+ [cytosol] + Chorismate [cytosol] | several | - | - | -
rxn05663_c0: L-tryptophan transport in via proton symport | L-Tryptophan [extracellular space] + H+ [extracellular space] -> L-Tryptophan [cytosol] + H+ [cytosol] | several | 2.A.3.1.- | - | -
rxn08241_c0: cobalt (Co+2) transport via diffusion (extracellular to periplasm) | Co2+ [extracellular space] -> Co2+ [cytosol] | several | - | - | -
rxn05255_c0: folate transport via proton simport | H+ [extracellular space] + Folate [extracellular space] -> H+ [cytosol] + Folate [cytosol] | several | - | - | -
rxn07917_c0: 1,2 diacylglycerol transport via flipping (periplasm to cytoplasm, n-C18:0) | 1,2-Diacyl-sn-glycerol dioctadecanoyl [extracellular space] -> 1,2-Diacyl-sn-glycerol dioctadecanoyl [cytosol] | several | - | - | -
rxn08676_c0: Reduced glutathione via ABC system (periplasm) | H2O [cytosol] + ATP [cytosol] + GSH [extracellular space] -> ADP [cytosol] + Phosphate [cytosol] + GSH [cytosol] + H+ [cytosol] | several | 7.4.2.i | - | -
rxn08921_c0: magnesium (Mg+2) transport in/out via proton antiport (periplasm) | 2 H+ [cytosol] + Mg [extracellular space] -> 2 H+ [extracellular space] + Mg [cytosol] | several | - | - | -
rxn29260_c0: TRANS-RXNBWI-115525 | H+ [cytosol] + fe3 [extracellular space] -> H+ [extracellular space] + fe3 [cytosol] | several | - | - | -
rxn08473_c0: Transport of Fe2+ | H+ [extracellular space] + Fe2+ [extracellular space] -> H+ [cytosol] + Fe2+ [cytosol] | several | - | - | -
rxn10481_c0: Copper transport via ABC system | Cu2+ [extracellular space] + H2O [cytosol] + ATP [cytosol] -> Cu2+ [cytosol] + ADP [cytosol] + Phosphate [cytosol] + H+ [cytosol] | several | - | MBF1128950.1 or MBF1129944.1 or MBF1130217.1 | -
rxn05528_c0: Copper-transporting ATPase | H2O [cytosol] + ATP [cytosol] + Cu2+ [cytosol] -> ADP [cytosol] + Phosphate [cytosol] + Cu2+ [extracellular space] + H+ [cytosol] | several | 3.6.3.-, 3.6.3.4, 3.A.3.-.- | MBF1128950.1 or MBF1129944.1 or MBF1130217.1 | -